One subsystem of AGORA2 Acinetobacter baumannii WC A 92, a genome-scale metabolic model of Acinetobacter baumannii WC A 92, version 2.01: 9 reactions and 17 genes.

- 2 Acetyl-CoA <=> Acetoacetyl-CoA + CoA in the cytosol. Acetyl Coenzyme A C-Acetyltransferase (EC 2.3.1.9), encoded by (ACINWCA92_RS06475 or ACINWCA92_RS07245 or ACINWCA92_RS18535 or ACINWCA92_RS18580 or ACINWCA92_RS13245) or (ACINWCA92_RS13245 or ACINWCA92_RS15740 or ACINWCA92_RS18535 or ACINWCA92_RS18580 or ACINWCA92_RS07245 or ACINWCA92_RS06475).
- chorismate + L-glutamine => anthranilate + L-glutamate + H+ + Pyruvate in the cytosol. anthranilate synthase (EC 4.1.3.27), encoded by 903931.3.1868_1.peg or 903931.3.2418_2.peg.
- anthranilate + 5-Phospho-alpha-D-ribose 1-diphosphate => Diphosphate + N-(5-Phospho-D-ribosyl)anthranilate in the cytosol. anthranilate phosphoribosyltransferase (EC 2.4.2.18), encoded by 903931.3.2421_5.peg.
- N-(5-Phospho-D-ribosyl)anthranilate <=> 1-(2-Carboxyphenylamino)-1-deoxy-D-ribulose 5-phosphate in the cytosol. phosphoribosylanthranilate isomerase (EC 5.3.1.24), encoded by 903931.3.2773_6.peg.
- 1-(2-Carboxyphenylamino)-1-deoxy-D-ribulose 5-phosphate + H+ => C-(3-Indolyl)-glycerol 3-phosphate + CO2 + H2O in the cytosol. indole-3-glycerol-phosphate synthase (EC 4.1.1.48), encoded by 903931.3.2422_9.peg.
- C-(3-Indolyl)-glycerol 3-phosphate + L-serine => Glyceraldehyde 3-phosphate + H2O + L-tryptophan in the cytosol. tryptophan synthase (indoleglycerol phosphate) (EC 4.2.1.20), encoded by 903931.3.2774_11.peg or 903931.3.2780_10.peg.
- C-(3-Indolyl)-glycerol 3-phosphate <=> Glyceraldehyde 3-phosphate + Indole in the cytosol. (1S,2R)-1-C-(indol-3-yl)glycerol 3-phosphate (EC 4.2.1.20), encoded by ACINWCA92_RS18455 and ACINWCA92_RS18430.
- Indole + L-serine => H2O + L-tryptophan in the cytosol. tryptophan synthase (indole) (EC 4.2.1.122, 4.2.1.20), encoded by ACINWCA92_RS18430 and ACINWCA92_RS18455.
- chorismate + Ammonium => anthranilate + H2O + H+ + Pyruvate in the cytosol. anthranilate synthase 2 (EC 4.1.3.27), encoded by ACINWCA92_RS13965 and ACINWCA92_RS16680.

Subsystem: Tryptophan metabolism